superpathway of chorismate metabolism in an organism or community that the file does not name
Subsystem of bin67.mdl (vicru93/Community-scale-metabolic-modelling-in-AD), a genome-scale metabolic model of an organism or community that the file does not name. It holds 4 reactions.
The model file names no subsystems; reactions are grouped by the subsystem or pathway that their identifiers have in BiGG, VMH, KEGG or MetaCyc, so a group may be only a fragment of its pathway.

reaction | equation | compartment | EC | gene rule | PMID
rxn08333_c0: 1,4-dihydroxy-2-naphthoate octaprenyltransferase | 1-4-Dihydroxy-2-naphthoate + Farnesylfarnesylgeraniol → 2-Demethylmenaquinol 8 + CO2 + PPi | cytosol | 2.5.1.74 | - | -
rxn08130_c0: S-adenosylmethione:2-demthylmenaquinole methyltransferase (menaquinone 8) | S-Adenosyl-L-methionine + 2-Demethylmenaquinol 8 → S-Adenosyl-homocysteine + H+ + Menaquinol 8 | cytosol | 2.1.1.163 | - | -
rxn08353_c0: 5-demethylubiquinone-8 methyltransferase | 2-Octaprenyl-3-methyl-5-hydroxy-6-methoxy-1,4-benzoquinol + S-Adenosyl-L-methionine → S-Adenosyl-homocysteine + H+ + Ubiquinol-8 | cytosol | 2.1.1.64 | - | -
rxn09039_c0: 2-Octaprenyl-6-methoxy-benzoquinol methylase | S-Adenosyl-L-methionine + 2-Octaprenyl-6-methoxy-1,4-benzoquinol → S-Adenosyl-homocysteine + H+ + 2-Octaprenyl3-methyl-6-methoxy- 1,4-benzoquinol | cytosol | 2.1.1.201 | - | -